Pathway: Nucleotide metabolism - Agromyces protaetiae
KEGG pathway agf01232
Organism: Agromyces protaetiae (Prokaryotes > Bacteria > Actinomycetota > Agromyces)
The steps and any description are KEGG's general ones. This genome's genes are matched to them by orthology.
Only part of this genome's gene assignments is listed here.
Class: Pathway map

[Deoxyribonucleotide biosynthesis, ADP/GDP/CDP/UDP => dATP/dGTP/dCTP/dUTP (module M00053, complete in this genome)]
1. ADP => dADP. dADP + Thioredoxin disulfide + H2O <=> Thioredoxin + ADP (R02017, EC 1.17.4.1). Catalysed by ribonucleoside-diphosphate reductase alpha chain: nrdE (ET445_00815); ribonucleoside-diphosphate reductase beta chain: nrdF (ET445_00805).
2. dADP <=> dATP. ATP + dADP <=> ADP + dATP (R01137, EC 2.7.4.6). Catalysed by nucleoside-diphosphate kinase: ET445_12135.
3. New starting compound: GDP => dGDP. dGDP + Thioredoxin disulfide + H2O <=> GDP + Thioredoxin (R02019, EC 1.17.4.1). Catalysed by ribonucleoside-diphosphate reductase alpha chain: nrdE; ribonucleoside-diphosphate reductase beta chain: nrdF.
4. dGDP <=> dGTP. ATP + dGDP <=> ADP + dGTP (R01857, EC 2.7.4.6). Catalysed by nucleoside-diphosphate kinase: ET445_12135.
5. New starting compound: CDP => dCDP. dCDP + Thioredoxin disulfide + H2O <=> Thioredoxin + CDP (R02024, EC 1.17.4.1). Catalysed by ribonucleoside-diphosphate reductase alpha chain: nrdE; ribonucleoside-diphosphate reductase beta chain: nrdF.
6. dCDP <=> dCTP. ATP + dCDP <=> ADP + dCTP (R02326, EC 2.7.4.6). Catalysed by nucleoside-diphosphate kinase: ET445_12135.
7. New starting compound: UDP <=> dUDP. dUDP + Thioredoxin disulfide + H2O <=> Thioredoxin + UDP (R02018, EC 1.17.4.1). Catalysed by ribonucleoside-diphosphate reductase alpha chain: nrdE; ribonucleoside-diphosphate reductase beta chain: nrdF.
8. dUDP <=> dUTP. ATP + dUDP <=> ADP + dUTP (R02331, EC 2.7.4.6). Catalysed by nucleoside-diphosphate kinase: ET445_12135.

[Guanine ribonucleotide biosynthesis, IMP => GDP,GTP (module M00050, complete in this genome)]
1. IMP => Xanthosine 5'-phosphate. IMP + NAD+ + H2O <=> Xanthosine 5'-phosphate + NADH + H+ (R01130, EC 1.1.1.205). Catalysed by IMP dehydrogenase: guaB (ET445_07435), ET445_07460.
2. Xanthosine 5'-phosphate => GMP. ATP + Xanthosine 5'-phosphate + Ammonia <=> AMP + Diphosphate + GMP (R01230, EC 6.3.5.2). Catalysed by GMP synthase (glutamine-hydrolysing): ET445_02115, guaA (ET445_07480). Alternatively: ATP + Xanthosine 5'-phosphate + L-Glutamine + H2O <=> AMP + Diphosphate + GMP + L-Glutamate (R01231, EC 6.3.5.2). Catalysed by GMP synthase (glutamine-hydrolysing): ET445_02115, guaA.
3. GMP <=> GDP. ATP + GMP <=> ADP + GDP (R00332, EC 2.7.4.8). Catalysed by guanylate kinase: ET445_11810.
4. GDP <=> GTP. ATP + GDP <=> ADP + GTP (R00330, EC 2.7.4.6). Catalysed by nucleoside-diphosphate kinase: ET445_12135.

[Adenine ribonucleotide biosynthesis, IMP => ADP,ATP (module M00049, complete in this genome)]
1. IMP => N6-(1,2-Dicarboxyethyl)-AMP. GTP + IMP + L-Aspartate <=> GDP + Orthophosphate + N6-(1,2-Dicarboxyethyl)-AMP (R01135, EC 6.3.4.4). Catalysed by adenylosuccinate synthase: ET445_05195.
2. N6-(1,2-Dicarboxyethyl)-AMP => AMP. N6-(1,2-Dicarboxyethyl)-AMP <=> Fumarate + AMP (R01083, EC 4.3.2.2). Catalysed by adenylosuccinate lyase: ET445_04265.
3. AMP <=> ADP. ATP + AMP <=> 2 ADP (R00127, EC 2.7.4.3). Catalysed by adenylate kinase: ET445_07250.
4. ADP <=> ATP. ATP + NDP <=> ADP + Nucleoside triphosphate (R00331, EC 2.7.4.6). Catalysed by nucleoside-diphosphate kinase: ET445_12135.

[Pyrimidine deoxyribonucleotide biosynthesis, UDP => dTTP (module M00938, partly present)]
1. UDP <=> dUDP. Reaction R02018 (nrdE, nrdF), as in step 7 of module M00053.
2. dUDP <=> dUTP. Reaction R02331 (ET445_12135), as in step 8 of module M00053.
3. dUTP => dUMP. dUTP + H2O <=> dUMP + Diphosphate (R02100, EC 3.6.1.23). Catalysed by dUTP diphosphatase: ET445_11495.
4. dUMP => dTMP. dUMP + 5,10-Methylenetetrahydrofolate <=> Dihydrofolate + dTMP (R02101, EC 2.1.1.45). Catalysed by thymidylate synthase: ET445_14345.
5. dTMP => dTDP. Reaction R02094.
6. dTDP <=> dTTP. ATP + dTDP <=> ADP + dTTP (R02093, EC 2.7.4.6). Catalysed by nucleoside-diphosphate kinase: ET445_12135.

[Pyrimidine ribonucleotide biosynthesis, UMP => UDP/UTP,CDP/CTP (module M00052, partly present)]
1. UMP <=> UDP. Reaction R00158.
2. UDP <=> UTP. ATP + UDP <=> ADP + UTP (R00156, EC 2.7.4.6). Catalysed by nucleoside-diphosphate kinase: ET445_12135.
3. UTP => CTP. ATP + UTP + Ammonia <=> ADP + Orthophosphate + CTP (R00571, EC 6.3.4.2). Catalysed by CTP synthase: ET445_14015. Alternatively: ATP + UTP + L-Glutamine + H2O <=> ADP + Orthophosphate + CTP + L-Glutamate (R00573, EC 6.3.4.2). Catalysed by CTP synthase: ET445_14015.
4. CTP <=> CDP. ATP + CDP <=> ADP + CTP (R00570, EC 2.7.4.6). Catalysed by nucleoside-diphosphate kinase: ET445_12135.

[Further reactions]
* IMP => Inosine. IMP + H2O <=> Inosine + Orthophosphate (R01126, EC 3.1.3.5). Catalysed by 5'-nucleotidase: ET445_10420; 5'-nucleotidase: ET445_05095.
* AMP => Adenosine. AMP + H2O <=> Adenosine + Orthophosphate (R00183, EC 3.1.3.5). Catalysed by 5'-nucleotidase: ET445_10420; 5'-nucleotidase: ET445_05095.
* Adenosine => Inosine. Adenosine + H2O <=> Inosine + Ammonia (R01560, EC 3.5.4.4). Catalysed by adenosine deaminase: ET445_16030.
* GMP => Guanosine. GMP + H2O <=> Guanosine + Orthophosphate (R01227, EC 3.1.3.5). Catalysed by 5'-nucleotidase: ET445_10420; 5'-nucleotidase: ET445_05095.
* Adenine <=> AMP. AMP + Diphosphate <=> Adenine + 5-Phospho-alpha-D-ribose 1-diphosphate (R00190, EC 2.4.2.7). Catalysed by adenine phosphoribosyltransferase: ET445_05380.
* Hypoxanthine => IMP. IMP + Diphosphate <=> Hypoxanthine + 5-Phospho-alpha-D-ribose 1-diphosphate (R01132, EC 2.4.2.8). Catalysed by hypoxanthine phosphoribosyltransferase: hpt (ET445_06680).
* GMP => IMP. IMP + Ammonia + NADP+ <=> GMP + NADPH + H+ (R01134, EC 1.7.1.7). Catalysed by GMP reductase: ET445_15520.
* dGTP => Deoxyguanosine. dGTP + H2O <=> Deoxyguanosine + Triphosphate (R01856, EC 3.1.5.1). Catalysed by dGTPase: dgt (ET445_01375), ET445_13040.
* dGMP => Deoxyguanosine. dGMP + H2O <=> Deoxyguanosine + Orthophosphate (R01968, EC 3.1.3.5). Catalysed by 5'-nucleotidase: ET445_10420; 5'-nucleotidase: ET445_05095.
* Guanine => GMP. GMP + Diphosphate <=> Guanine + 5-Phospho-alpha-D-ribose 1-diphosphate (R01229, EC 2.4.2.8). Catalysed by hypoxanthine phosphoribosyltransferase: hpt.
* dGMP <=> dGDP. ATP + dGMP <=> ADP + dGDP (R02090, EC 2.7.4.8). Catalysed by guanylate kinase: ET445_11810.
* Uracil => UMP. UMP + Diphosphate <=> Uracil + 5-Phospho-alpha-D-ribose 1-diphosphate (R00966, EC 2.4.2.9). Catalysed by uracil phosphoribosyltransferase: ET445_02125; pyrimidine operon attenuation protein / uracil phosphoribosyltransferase: pyrR (ET445_11775).
* UMP => Uridine. UMP + H2O <=> Uridine + Orthophosphate (R00963, EC 3.1.3.5). Catalysed by 5'-nucleotidase: ET445_10420; 5'-nucleotidase: ET445_05095.
* Uridine => Uracil. Uridine + H2O <=> Uracil + D-Ribose (R01080, EC 3.2.2.3). Catalysed by inosine/uridine nucleosidase: ET445_05050.
* CMP => Cytidine. CMP + H2O <=> Cytidine + Orthophosphate (R00511, EC 3.1.3.5). Catalysed by 5'-nucleotidase: ET445_10420; 5'-nucleotidase: ET445_05095.
* CMP <=> CDP. ATP + CMP <=> ADP + CDP (R00512, EC 2.7.4.25). Catalysed by CMP/dCMP kinase: cmk (ET445_13975).
* Cytidine => Uridine. Cytidine + H2O <=> Uridine + Ammonia (R01878, EC 3.5.4.5). Catalysed by cytidine deaminase: ET445_16040.
* dUMP => Deoxyuridine. dUMP + H2O <=> Deoxyuridine + Orthophosphate (R02102, EC 3.1.3.5). Catalysed by 5'-nucleotidase: ET445_10420; 5'-nucleotidase: ET445_05095.
* Deoxyuridine => dUMP. ATP + Deoxyuridine <=> ADP + dUMP (R02099, EC 2.7.1.21). Catalysed by thymidine kinase: ET445_16645.
* dCMP => Deoxycytidine. dCMP + H2O <=> Deoxycytidine + Orthophosphate (R01664, EC 3.1.3.5). Catalysed by 5'-nucleotidase: ET445_10420; 5'-nucleotidase: ET445_05095.
* dCMP <=> dCDP. ATP + dCMP <=> ADP + dCDP (R01665, EC 2.7.4.25). Catalysed by CMP/dCMP kinase: cmk.
* Deoxycytidine => Deoxyuridine. Deoxycytidine + H2O <=> Deoxyuridine + Ammonia (R02485, EC 3.5.4.5). Catalysed by cytidine deaminase: ET445_16040.
* dCTP => dUTP. dCTP + H2O <=> dUTP + Ammonia (R02325, EC 3.5.4.13). Catalysed by dCTP deaminase: ET445_04430.
* dTMP => Thymidine. dTMP + H2O <=> Thymidine + Orthophosphate (R01569, EC 3.1.3.5). Catalysed by 5'-nucleotidase: ET445_10420; 5'-nucleotidase: ET445_05095.
* Thymidine => dTMP. ATP + Thymidine <=> ADP + dTMP (R01567, EC 2.7.1.21). Catalysed by thymidine kinase: ET445_16645.
* Thymidine <=> Thymine. Thymidine + Orthophosphate <=> Thymine + 2-Deoxy-D-ribose 1-phosphate (R01570, EC 2.4.2.4). Catalysed by thymidine phosphorylase: ET445_16035.
* dTTP => dTMP. dTTP + H2O <=> dTMP + Diphosphate (R11323, EC 3.6.1.-). Catalysed by nucleoside triphosphate pyrophosphatase: ET445_15970.
* Inosine => Hypoxanthine. Inosine + H2O <=> Hypoxanthine + D-Ribose (R01770, EC 3.2.2.2). Catalysed by inosine/uridine nucleosidase: ET445_05050.
* Xanthine => Xanthosine 5'-phosphate. Xanthosine 5'-phosphate + Diphosphate <=> Xanthine + 5-Phospho-alpha-D-ribose 1-diphosphate (R02142, EC 2.4.2.8). Catalysed by hypoxanthine phosphoribosyltransferase: hpt.
* Xanthosine 5'-phosphate => Xanthosine. Xanthosine 5'-phosphate + H2O <=> Xanthosine + Orthophosphate (R02719, EC 3.1.3.5). Catalysed by 5'-nucleotidase: ET445_10420; 5'-nucleotidase: ET445_05095.
* UTP => UMP. UTP + H2O <=> UMP + Diphosphate (R00662, EC 3.6.1.-). Catalysed by nucleoside triphosphate pyrophosphatase: ET445_15970.
* CTP => CMP. CTP + H2O <=> CMP + Diphosphate (R00515, EC 3.6.1.-). Catalysed by nucleoside triphosphate pyrophosphatase: ET445_15970.
* XTP => Xanthosine 5'-phosphate. XTP + H2O <=> Xanthosine 5'-phosphate + Diphosphate (R02720, EC 3.6.1.66). Catalysed by XTP/dITP diphosphohydrolase: rdgB (ET445_10125).
* dIDP <=> dITP. ATP + dIDP <=> ADP + dITP (R03530, EC 2.7.4.6). Catalysed by nucleoside-diphosphate kinase: ET445_12135.
* dITP => 2'-Deoxyinosine 5'-phosphate. dITP + H2O <=> 2'-Deoxyinosine 5'-phosphate + Diphosphate (R03531, EC 3.6.1.66). Catalysed by XTP/dITP diphosphohydrolase: rdgB.
* 2'-Deoxyinosine 5'-phosphate => Deoxyinosine. 2'-Deoxyinosine 5'-phosphate + H2O <=> Deoxyinosine + Orthophosphate (R12958, EC 3.1.3.5). Catalysed by 5'-nucleotidase: ET445_10420; 5'-nucleotidase: ET445_05095.
* IDP <=> ITP. ATP + IDP <=> ADP + ITP (R00722, EC 2.7.4.6). Catalysed by nucleoside-diphosphate kinase: ET445_12135.
* dAMP <=> dADP. ATP + dAMP <=> ADP + dADP (R01547, EC 2.7.4.3). Catalysed by adenylate kinase: ET445_07250.
* dAMP => Deoxyadenosine. dAMP + H2O <=> Deoxyadenosine + Orthophosphate (R02088, EC 3.1.3.5). Catalysed by 5'-nucleotidase: ET445_10420; 5'-nucleotidase: ET445_05095.
* Deoxyadenosine => Deoxyinosine. Deoxyadenosine + H2O <=> Deoxyinosine + Ammonia (R02556, EC 3.5.4.4). Catalysed by adenosine deaminase: ET445_16030.

[Modules complete in this genome]
* Adenine ribonucleotide biosynthesis, IMP => ADP,ATP (M00049)
* Guanine ribonucleotide biosynthesis, IMP => GDP,GTP (M00050)
* Deoxyribonucleotide biosynthesis, ADP/GDP/CDP/UDP => dATP/dGTP/dCTP/dUTP (M00053)
